m9-EX_T4hcinnm_e:4.04Context_Model (extrevaro/e-merlin), a genome-scale metabolic model of Pseudomonas putida KT2440: subsystems with one or two reactions
The model file names no subsystems; reactions are grouped by the subsystem or pathway that their identifiers have in BiGG, VMH, KEGG or MetaCyc, so a group may be only a fragment of its pathway.

beta-Alanine metabolism
1. Nalpha-(beta-alanyl)-L-histidine hydrolase IR
   L-Carnosine + H2O -> Beta-Alanine + L-Histidine  (cytosol)
   Genes: PP_0203 or PP_3844
2. B alanine pyruvate aminotransferase, EC 2.6.1.18
   Beta-Alanine + Pyruvate <-> L-Alanine + Malonate semialdehyde  (cytosol)
   Genes: PP_0596

ROS Detoxification
1. Catalase, EC 1.11.1.21, 1.11.1.6
   2 Hydrogen peroxide -> 2 H2O + O2  (cytosol)
   Genes: PP_0115 or PP_3668
2. Superoxide dismutase, EC 1.15.1.1
   2 H+ + 2 Superoxide anion -> Hydrogen peroxide + O2  (cytosol)
   Genes: PP_0915 or PP_0946

Cell Envelope Biosynthesis, Cellulose Metabolism
1. Endo 1 4 D glucanase cellolose
   Cellulose (n=4 repeating units) + H2O -> 2 Cellobiose  (periplasm)
   Genes: PP_2637
2. Beta glucosidase  periplasmic
   Cellobiose + H2O -> 2 D-Glucose  (periplasm)
   Genes: PP_1403

Other Amino Acid Metabolism
1. Choline dehydrogenase, EC 1.1.1, 1.1.1.1
   Choline C5H14NO + NAD+ -> Betaine aldehyde + H+ + NADH  (cytosol)
   Genes: PP_5064

Sulfite metabolism
1. Cyanide sulfurtransferase, EC 2.8.1.1
   Hydrogen cyanide + Thiosulfate -> H+ + Sulfite + Thiocyanate  (cytosol)
   Genes: PP_0398 or PP_4907 or PP_5118

Porphyrin and chlorophyll metabolism
1. Cob(I)yrinic acid a,c-diamide adenosyltransferase, EC 2.5.1.17
   ATP C10H12N5O13P3 + Cob(I)yrinate a,c diamide + H+ -> Adenosyl cobyrinate diamide + Inorganic triphosphate  (cytosol)
   Genes: PP_1672
2. Precorrin-4 C11-methyltransferase, EC 2.1.1.133
   S-Adenosyl-L-methionine + Precorrin 4 -> S-Adenosyl-L-homocysteine + H+ + Precorrin 5  (cytosol)
   Genes: PP_3410

Folate biosynthesis
1. Dihydroneopterin aldolase
   Dihydroneopterin -> 2 Amino 4 hydroxy 6 hydroxymethyl 7 8 dihydropteridine C7H9N5O2 + Glycolaldehyde  (cytosol)
   Genes: PP_0392
2. Dihydropteroate synthase
   2 Amino 4 hydroxy 6 hydroxymethyl 7 8 dihydropteridine C7H9N5O2 + 4-Aminobenzoate -> Dihydropteroate + H2O  (cytosol)
   Genes: PP_4717

Formaldehyde Metabolism
1. Formaldehyde dismutase
   2 Formaldehyde + H2O <-> Formate + H+ + Methanol  (cytosol)
   Genes: PP_0328

Methane metabolism
1. Formate dehydrogenase, EC 1.2.1.2
   Formate + NAD+ -> CO2 + NADH  (cytosol)
   Genes: (PP_0489 and PP_0490 and PP_0491 and PP_0492) or (PP_2183 and PP_2184 and PP_2185 and PP_2186)

Glycerolipid metabolism
1. D-Glyceraldehyde dehydrogenase, EC 1.2.1.3
   D-Glyceraldehyde + H2O + NAD+ <-> (R)-Glycerate + 2 H+ + NADH  (cytosol)
   Genes: PP_0545 or PP_2694

Glyoxylate and dicarboxylate metabolism
1. Glycolate oxidase, EC 1.1.3.15
   Glycolate C2H3O3 + O2 -> Glyoxylate + Hydrogen peroxide  (cytosol)
   Genes: PP_3745 and PP_3746 and PP_3747
2. (3R)-3-Hydroxybutanoyl-CoA hydro-lyase, EC 4.2.1.55
   (R)-3-Hydroxybutyryl-CoA <-> Crotonoyl-CoA + H2O  (cytosol)
   Genes: PP_4817

Methylglyoxal Metabolism
1. Hydroxyacylglutathione hydrolase, EC 3.1.2.6
   H2O + (R)-S-Lactoylglutathione -> Reduced glutathione + H+ + D-Lactate  (cytosol)
   Genes: PP_4144

Purine metabolism
1. Ribosylpyrimidine nucleosidase, EC 3.2.2.1, 3.2.2.8
   Guanosine + H2O -> Guanine + D-Ribose  (cytosol)
   Genes: PP_2460
2. DGTP:pyruvate 2-O-phosphotransferase, cytosol, EC 2.7.1.40
   DGDP C10H12N5O10P2 + H+ + Phosphoenolpyruvate -> DGTP C10H12N5O13P3 + Pyruvate  (cytosol)
   Genes: PP_1362 or PP_4301

Glutathione metabolism
1. Glutathione peridoxase, EC 1.11.1.9
   2 Reduced glutathione + Hydrogen peroxide -> Oxidized glutathione + 2 H2O  (cytosol)
   Genes: PP_0777 or PP_1686 or PP_1874
2. 5-Oxoproline amidohydrolase (ATP-hydrolysing) (ir), EC 3.5.2.9
   5-Oxoproline + ATP C10H12N5O13P3 + 2 H2O -> ADP C10H12N5O10P2 + L-Glutamate + H+ + Phosphate  (cytosol)
   Genes: PP_3514 and PP_3515

Terpenoid backbone biosynthesis
1. Hydroxymethylglutaryl-CoA lyase, EC 4.1.3.4
   Hydroxymethylglutaryl CoA C27H39N7O20P3S -> Acetoacetate + Acetyl-CoA  (cytosol)
   Genes: PP_3540

Heme Degradation
1. Heme oxygenase 1, EC 1.14.99.3
   5 H+ + 3 NADPH + 3 O2 + Protoheme C34H30FeN4O4 -> Biliverdin cytosol + Carbon monoxide + Fe2+ + 3 H2O + 3 NADP+  (cytosol)
   Genes: PP_1005 or PP_2582

Starch and sucrose metabolism
1. Maltosyltransferase  4 units specific
   2 Alpha-maltose 1-phosphate -> Glycogen 4 units linear glucan + 2 Phosphate  (cytosol)
   Genes: PP_4060

Nucleotide Metabolism
1. 5-Methylcytosine aminohydrolase, EC 3.5.4.1
   5-Methylcytosine + H2O + H+ -> Ammonium + Thymine C5H6N2O2  (cytosol)
   Genes: PP_3189
2. CTP synthase  NH3, EC 6.3.4.2
   ATP C10H12N5O13P3 + Ammonium + UTP C9H11N2O15P3 -> ADP C10H12N5O10P2 + CTP C9H12N3O14P3 + 2 H+ + Phosphate  (cytosol)
   Genes: PP_1610

Inositol Metabolism
1. Methylmalonate-semialdehyde dehydrogenase (malonic semialdehyde), EC 1.2.1, 1.2.1.18, 1.2.1.27
   CoA + Malonate semialdehyde + NAD+ -> Acetyl-CoA + CO2 + NADH  (cytosol)
   Genes: PP_0597

Central Metabolism
1. 3-oxoacid CoA-transferase (Succinyl-CoA: acetoacetate), EC 2.8.3.5
   Acetoacetate + Succinyl-CoA -> Acetoacetyl-CoA + Succinate  (cytosol)
   Genes: PP_3122 and PP_3123

Aromatic Acid Breakdown
1. Phenylacetic acid transport via outer membrane porin
   Phenylacetic acid [extracellular space] <-> Phenylacetic acid [periplasm]
   Genes: PP_3271

Aromatic Compounds Degradation, Homogentisate pathway
1. L Phenylalanine tetrahydrobiopterinoxygen oxidoreductase  Tetrahydromonapterin
   O2 + L-Phenylalanine + Tetrahydromonapterin -> Dihydromonapterin + H2O + L-Tyrosine  (cytosol)
   Genes: PP_4490 and PP_4491

Inorganic polyphosphates metabolism
1. Polyphosphate utilization  GDP dependent
   47 GDP C10H12N5O11P2 + Polyphosphate 50 -> 47 GTP C10H12N5O14P3 + Inorganic triphosphate  (cytosol)
   Genes: PP_5217
2. Polyphosphate kinase  PolyP synthesis
   47 ATP C10H12N5O13P3 + Inorganic triphosphate <-> 47 ADP C10H12N5O10P2 + Polyphosphate 50  (cytosol)
   Genes: PP_5217

Cofactor biosynthesis: Vitamin B12
1. Precorrin 5 <=> Precorrin 6X, EC 2.1.1.152
   S-Adenosyl-L-methionine + H2O + Precorrin 5 -> Acetate + S-Adenosyl-L-homocysteine + H+ + Precorrin 6A  (cytosol)
   Genes: PP_3763

Energy Metabolism
1. Rubredoxin oxidoreductase
   NADH + 2 Rubredoxin oxidized <-> H+ + NAD+ + 2 Rubredoxin reduced  (cytosol)
   Genes: PP_5371 or (PP_5314 and PP_5315)

Nucleotides
1. Sulfate adenylyltransferase, EC 2.7.7.4
   ATP C10H12N5O13P3 + H+ + Sulfate -> Adenosine 5'-phosphosulfate + Diphosphate  (cytosol)
   Genes: PP_1303 and PP_1304
2. Nucleoside-diphosphatase (dUDP), EC 3.6.1.23
   DUDP C9H11N2O11P2 + H2O -> DUMP C9H11N2O8P + H+ + Phosphate  (cytosol)
   Genes: PP_5286

Selenoamino acid metabolism
1. Selenophosphate synthase, EC 2.7.9.3
   ATP C10H12N5O13P3 + H2O + Selenide -> AMP C10H12N5O7P + Phosphate + Selenophosphate  (cytosol)
   Genes: PP_0823

Cofactor and Prosthetic Group Metabolism
1. Hydrogen peroxide reductase (thioredoxin), EC 1.11.1.15, 1.11.1.16
   Hydrogen peroxide + Reduced thioredoxin -> 2 H2O + Oxidized thioredoxin  (cytosol)
   Genes: (PP_0510 and PP_1235) or (PP_1235 and PP_5069) or (PP_1235 and PP_5215)

Aromatic Compound degradation
1. 4-hydroxybenzaldehyde dehydrogenase, EC 1.2.1.28, 1.2.1.64
   4-Hydroxybenzaldehyde + H2O + NAD+ -> 4-Hydroxybenzoate + 2 H+ + NADH  (cytosol)
   Genes: PP_3357

Cofactor and Prosthetic Group Biosynthesis, Pantothenate and CoA Biosynthesis
1. ATP:pantetheine-4'-phosphate adenylyltransferase, EC 2.7.7.3
   ATP C10H12N5O13P3 + 2 H+ + Pantetheine 4'-phosphate -> Dephospho-CoA + Diphosphate  (cytosol)
   Genes: PP_5123

Fructose and mannose metabolism
1. Mannose 1 phosphate guanylyltransferase, EC 2.7.7.13
   GTP C10H12N5O14P3 + H+ + D-Mannose 1-phosphate -> GDP-D-mannose + Diphosphate  (cytosol)
   Genes: PP_1277 or PP_1776

Purine metabolism (De novo)
1. Phosphoribosylamine---glycine ligase, EC 6.3.4.13
   ATP C10H12N5O13P3 + Glycine + 5-Phospho-beta-D-ribosylamine -> ADP C10H12N5O10P2 + N1-(5-Phospho-D-ribosyl)glycinamide + 2 H+ + Phosphate  (cytosol)
   Genes: PP_4823

Aromatic Compounds Degradation, Toluene Pathway
1. 4 oxalocrotonate tautomerase, EC 5.3.2.6
   2-Hydroxymuconate <-> 4-oxalocrotonate  (cytosol)
   Genes: PP_2504 or pWW0_090
2. 4 oxalocrotonate tautomerase  pXylene, EC 5.3.2.6
   2-Hydroxy-5-methyl-cis,cis-muconate <-> 2-oxo-5-methyl-cis-muconate  (cytosol)
   Genes: PP_2504 or pWW0_090

Alternate Carbon and Nitrogen source, Ectoine Metabolism
1. N acetyl diamonbutyric acid acylase
   N alpha AcetylL 2 4 diaminobutyrate + H2O -> L-2,4-Diaminobutanoate + Acetate + H+  (cytosol)
   Genes: PP_4423
2. DABA aminotransferase
   L-2,4-Diaminobutanoate + 2-Oxoglutarate + H+ <-> L-Aspartate 4-semialdehyde + L-Glutamate  (cytosol)
   Genes: PP_2800 or PP_4223 or PP_4421

Alternate Carbon, Butanediol Metabolism
1. Acetoin dehydrogenase
   R Acetoin C4H8O2 + CoA + NAD+ -> Acetaldehyde + Acetyl-CoA + H+ + NADH  (cytosol)
   Genes: PP_0553 and PP_0554 and PP_0555 and PP_0556

Redox Metabolism
1. Aldehyde dehydrogenase  formaldehyde  NAD, EC 1.2.1.46
   Formaldehyde + H2O + NAD+ -> Formate + 2 H+ + NADH  (cytosol)
   Genes: PP_0328 or PP_3970

Biotin metabolism
1. Biotin acetyl CoA carboxylase ligase, EC 6.2.1.11, 6.3.4.10, 6.3.4.11
   ATP C10H12N5O13P3 + Biotin + H+ -> Biotinyl 5 AMP C20H27N7O9PS + Diphosphate  (cytosol)
   Genes: PP_0437

Glycine, serine and threonine metabolism
1. Betaine-aldehyde dehydrogenase, EC 1.2.1.8
   Betaine aldehyde + H2O + NAD+ -> Glycine betaine + 2 H+ + NADH  (cytosol)
   Genes: PP_5063

Phenylalanine metabolism
1. D Amino acid dehydrogenase  phe D
   FAD + H2O + D-phenylalanine -> FADH2 + Ammonium + Phenylpyruvate  (cytosol)
   Genes: PP_2246 or PP_4434 or PP_5270

Pyrimidine metabolism
1. DCTP deaminase, EC 3.5.4.13
   CTP C9H12N3O14P3 + H2O + H+ -> Ammonium + UTP C9H11N2O15P3  (cytosol)
   Genes: PP_1100

Benzoate degradation
1. 3-oxoadipyl-CoA thiolase, EC 2.3.1.16, 2.3.1.174
   CoA + 3-Oxoadipyl-CoA -> Acetyl-CoA + Succinyl-CoA  (cytosol)
   Genes: PP_1377 or PP_3280

Cofactor and Prosthetic Group Biosynthesis, Thiamine Metabolism
1. 4 hydroxy benzyl alcohol dehydrogenase
   4-Hydroxy-benzyl alcohol + NAD+ <-> 4-Hydroxybenzaldehyde + H+ + NADH  (cytosol)